Stanieria-Cyanosphaera (paromita98/RECONSTRUCTION-OF-GENOME-SCALE-METABOLIC-MODEL): 4-aminobutanoate degradation III
Organism: Stanieria cyanosphaera
6 reactions and 4 genes.

1. beta-alanine:2-oxoglutarate aminotransferase (rxn00657_c0), EC 2.6.1.19
   2-Oxoglutarate + beta-Alanine ⇌ L-Glutamate + 3-Oxopropanoate  (cytosol)
   KEGG R00908; MetaNetX MNXR95862

2. 4-Aminobutanoate:2-oxoglutarate aminotransferase (rxn01204_c0), EC 2.6.1.19
   2-Oxoglutarate + GABA ⇌ L-Glutamate + 4-Oxobutanoate  (cytosol)
   Genes: NC_019748_1_2793943_2795184
   KEGG R01648; MetaNetX MNXR95186

3. Succinate-semialdehyde:NAD+ oxidoreductase (rxn00508_c0), EC 1.2.1.16
   H2O + NAD + 4-Oxobutanoate → 2 H+ + NADH + Succinate  (cytosol)
   Genes: NC_019748_1_2866264_2867790 or NC_019748_1_561529_562899
   KEGG R00713; MetaNetX MNXR104540

4. Succinate-semialdehyde:NADP+ oxidoreductase (rxn00509_c0), EC 1.2.1.16
   H2O + NADP + 4-Oxobutanoate → 2 H+ + NADPH + Succinate  (cytosol)
   Genes: NC_019748_1_2866411_2867820 or NC_019748_1_561529_562899
   KEGG R00714; MetaNetX MNXR104541

5. 4-hydroxybutanoate:NADP+ oxidoreductase (rxn38971_c0), EC 1.2.1.16
   H+ + NADPH + 4-Oxobutanoate → NADP + 4-Hydroxybutanoate  (cytosol)
   Genes: NC_019748_1_561529_562899

6. 4-Hydroxybutanoate:NAD+ oxidoreductase (rxn38972_c0), EC 1.2.1.16
   H+ + NADH + 4-Oxobutanoate ⇌ NAD + 4-Hydroxybutanoate  (cytosol)
   Genes: NC_019748_1_561529_562899